Generated by homology with MetaCyc database (JunGeng/Microbiota-D3): D-galactose degradation V (Leloir pathway)
Organism: Enterococcus faecalis V583
4 reactions and 7 genes.

- beta-D-galactopyranose <=> alpha-D-galactopyranose in the system. mutarotase;galactose-1-epimerase;Aldose 1-epimerase;aldose-1-epimerase (EC 5.1.3.3), encoded by NP_814692.1 or NP_814800.1.
- alpha-D-galactopyranose + ATP <=> ADP + alpha-D-galactose 1-phosphate + H+ in the system. galactokinase (EC 2.7.1.6), encoded by NP_814801.1.
- UDP-alpha-D-glucose <=> UDP-alpha-D-galactose in the system. UDP-glucose 4-epimerase;UDP-galactose 4-epimerase;UDP-D-glucose/UDP-D-galactose 4-epimerase;UDP-glucose-4-epimerase (EC 5.1.3.2), encoded by NP_814802.1 or NP_816409.1.
- alpha-D-glucopyranose 1-phosphate <=> D-glucose-6-phosphate in the system. phosphoglucomutase;alpha-phosphoglucomutase (EC 5.4.2.2), encoded by NP_814428.1 or NP_816073.1.

Genes: NP_814801.1, NP_814692.1, NP_814800.1, NP_814802.1, NP_816409.1, NP_814428.1, NP_816073.1